Tyrosine, Tryptophan, and Phenylalanine Metabolism in Sutterella wadsworthensis 2 1 59BFAA
Subsystem of EMBL GEMs Sutterella wadsworthensis 2 1 59BFAA, a genome-scale metabolic model of Sutterella wadsworthensis 2 1 59BFAA. It holds 15 reactions and 11 genes.
The model file names no subsystems; reactions are grouped by the subsystem or pathway that their identifiers have in BiGG, VMH, KEGG or MetaCyc, so a group may be only a fragment of its pathway.

1. Anthranilate phosphoribosyltransferase, EC 2.4.2.18
   Anthranilate + 5-Phospho-alpha-D-ribose 1-diphosphate → Diphosphate + N-(5-Phospho-D-ribosyl)anthranilate  (cytosol)
   Genes: WP_005434693.1

2. Phosphoribosylanthranilate isomerase (irreversible), EC 5.3.1.24
   N-(5-Phospho-D-ribosyl)anthranilate → 1-(2-Carboxyphenylamino)-1-deoxy-D-ribulose 5-phosphate  (cytosol)
   Genes: WP_005434694.1

3. Indole-3-glycerol-phosphate synthase, EC 4.1.1.48
   1-(2-Carboxyphenylamino)-1-deoxy-D-ribulose 5-phosphate + H+ → C'-(3-Indolyl)-glycerol 3-phosphate + CO2 + H2O  (cytosol)
   Genes: WP_005434694.1

4. Tryptophan synthase (indoleglycerol phosphate), EC 4.2.1.20
   C'-(3-Indolyl)-glycerol 3-phosphate + L-Serine → Glyceraldehyde 3-phosphate + H2O + L-Tryptophan  (cytosol)
   Genes: WP_005434698.1 and WP_051009022.1

5. Tryptophan synthase (indoleglycerol phosphate), EC 4.2.1.20
   C'-(3-Indolyl)-glycerol 3-phosphate → Glyceraldehyde 3-phosphate + Indole  (cytosol)
   Genes: WP_005434698.1 and WP_051009022.1

6. Tryptophan synthase (indole), EC 4.2.1.20
   Indole + L-Serine → H2O + L-Tryptophan  (cytosol)
   Genes: WP_005434698.1 and WP_051009022.1

7. Chorismate mutase, EC 5.4.99.5
   Chorismate → Prephenate  (cytosol)
   Genes: WP_005437294.1 or WP_081579454.1

8. Prephenate dehydrogenase, EC 1.3.1.12
   NAD+ + Prephenate → 3-(4-Hydroxyphenyl)pyruvate + CO2 + NADH  (cytosol)
   Genes: WP_005436308.1 or WP_081579454.1

9. Tyrosine transaminase, EC 2.6.1.1, 2.6.1.5, 2.6.1.57
   2-Oxoglutarate + L-Tyrosine ⇌ 3-(4-Hydroxyphenyl)pyruvate + L-Glutamate  (cytosol)
   Genes: WP_005433648.1

10. Phenylalanine transaminase, EC 2.6.1.9
   2-Oxoglutarate + L-Phenylalanine ⇌ L-Glutamate + Phenylpyruvate  (cytosol)
   Genes: WP_005433648.1 or WP_005435843.1

11. Prephenate dehydratase, EC 4.2.1.91
   H+ + Prephenate → CO2 + H2O + Phenylpyruvate  (cytosol)
   Genes: WP_005437294.1

12. 3-deoxy-D-arabino-heptulosonate 7-phosphate synthetase, EC 2.5.1.54
   D-Erythrose 4-phosphate + H2O + Phosphoenolpyruvate → 2-Dehydro-3-deoxy-D-arabino-heptonate 7-phosphate + Phosphate  (cytosol)

13. 3-dehydroquinate synthase, EC 4.2.3.4
   2-Dehydro-3-deoxy-D-arabino-heptonate 7-phosphate → 3-Dehydroquinate + Phosphate  (cytosol)
   Genes: WP_081579485.1

14. 3-dehydroquinate dehydratase, irreversible, EC 4.2.1.10
   3-Dehydroquinate → 3-Dehydroshikimate + H2O  (cytosol)
   Genes: WP_005436883.1

15. Indole 3 pyruvate decarboxylase, EC 4.1.1.74
   H+ + Indolepyruvate ⇌ CO2 + Indole 3 acetaldehyde  (cytosol)

Genes: WP_005434693.1, WP_005437294.1, WP_081579454.1, WP_081579485.1, WP_005436883.1, WP_005434694.1, WP_005433648.1, WP_005435843.1, WP_005436308.1, WP_005434698.1, WP_051009022.1